pfal_Ook (Chenmengpin/computational-biology): Ubiquinone Biosynthesis
Organism: Plasmodium falciparum 3D7
10 reactions and 7 genes.

1. Hydroxybenzoate octaprenyltransferase, mitochondrial
   4-Hydroxybenzoate + all-trans-Octaprenyldiphosphate -> 3-Octaprenyl-4-hydroxybenzoate + Diphosphate  (mitochondria)
   Genes: COQ2

2. Octaprenyl-hydroxybenzoate decarboxylase (mitochondrial)
   3-Octaprenyl-4-hydroxybenzoate + H+ -> 2-Octaprenylphenol + CO2  (mitochondria)

3. 2-Octaprenylphenol hydroxylase (NADH, mitochondrial)
   2-Octaprenylphenol + H+ + Nicotinamideadeninedinucleotide-reduced + O2 -> 2-Octaprenyl-6-hydroxyphenol + H2O + Nicotinamideadeninedinucleotide  (mitochondria)

4. 2-octaprenyl-6-hydroxyphenol methylase (mitochondrial)
   2-Octaprenyl-6-hydroxyphenol + S-Adenosyl-L-methionine -> 2-Octaprenyl-6-methoxyphenol + S-Adenosyl-L-homocysteine + H+  (mitochondria)
   Genes: COQ3 or PF3D7_0916600

5. 2-octaprenyl-6-methoxyphenol hydroxylase (NADH, mitochondrial)
   2-Octaprenyl-6-methoxyphenol + H+ + Nicotinamideadeninedinucleotide-reduced + O2 -> 2-Octaprenyl-6-methoxy-1,4-benzoquinol + H2O + Nicotinamideadeninedinucleotide  (mitochondria)
   Genes: PF3D7_0815300

6. 2-Octaprenyl-6-methoxy-benzoquinol methylase, mitochondrial
   2-Octaprenyl-6-methoxy-1,4-benzoquinol + S-Adenosyl-L-methionine -> 2-Octaprenyl-3-methyl-6-methoxy-1,4-benzoquinol + S-Adenosyl-L-homocysteine + H+  (mitochondria)
   Genes: COQ5 or PF3D7_0407100 or PF3D7_1455200

7. 2-Octaprenyl-3-methyl-6-methoxy-1,4-benzoquinol hydroxylase (NADH,mitochondrial)
   2-Octaprenyl-3-methyl-6-methoxy-1,4-benzoquinol + H+ + Nicotinamideadeninedinucleotide-reduced + O2 -> 2-Octaprenyl-3-methyl-5-hydroxy-6-methoxy-1,4-benzoquinol + H2O + Nicotinamideadeninedinucleotide  (mitochondria)

8. 3-Dimethylubiquinonol 3-methyltransferase (mitochondrial)
   2-Octaprenyl-3-methyl-5-hydroxy-6-methoxy-1,4-benzoquinol + S-Adenosyl-L-methionine -> S-Adenosyl-L-homocysteine + H+ + Ubiquinol-8  (mitochondria)
   Genes: COQ3 or PF3D7_0916600

9. 2-Octaprenyl-3-methyl-6-methoxy-1,4-benzoquinol hydroxylase (NADPH,mitochondrial)
   2-Octaprenyl-3-methyl-6-methoxy-1,4-benzoquinol + H+ + Nicotinamideadeninedinucleotidephosphate-reduced + O2 -> 2-Octaprenyl-3-methyl-5-hydroxy-6-methoxy-1,4-benzoquinol + H2O + Nicotinamideadeninedinucleotidephosphate  (mitochondria)

10. 2-Octaprenylphenol hydroxylase (NADPH,mitochondrial)
   2-Octaprenylphenol + H+ + Nicotinamideadeninedinucleotidephosphate-reduced + O2 -> 2-Octaprenyl-6-hydroxyphenol + H2O + Nicotinamideadeninedinucleotidephosphate  (mitochondria)

Genes: COQ3, PF3D7_0916600, COQ2, COQ5, PF3D7_0407100, PF3D7_1455200, PF3D7_0815300